Pathway: Valine, leucine and isoleucine biosynthesis - Bifidobacterium longum subsp. longum F8
KEGG pathway blg00290
Organism: Bifidobacterium longum subsp. longum F8 (Prokaryotes > Bacteria > Actinomycetota > Bifidobacterium)
Projected from a reference pathway through KEGG orthologs, so not all of it need apply to this organism.
Class: Metabolism > Amino acid metabolism

## Leucine biosynthesis, 2-oxoisovalerate => 2-oxoisocaproate (module M00432, complete in this genome)
1) 3-Methyl-2-oxobutanoic acid + Acetyl-CoA => alpha-Isopropylmalate. alpha-Isopropylmalate + CoA <=> Acetyl-CoA + 3-Methyl-2-oxobutanoic acid + H2O (R01213, EC 2.3.3.13). Catalysed by 2-isopropylmalate synthase: BIL_17950.
2) alpha-Isopropylmalate <=> (2R,3S)-3-Isopropylmalate. alpha-Isopropylmalate <=> 2-Isopropylmaleate + H2O (R03968, EC 4.2.1.33). Catalysed by 3-isopropylmalate/(R)-2-methylmalate dehydratase large subunit: BIL_05480; 3-isopropylmalate/(R)-2-methylmalate dehydratase small subunit: BIL_05470. Then: (2R,3S)-3-Isopropylmalate <=> 2-Isopropylmaleate + H2O (R04001, EC 4.2.1.33). Catalysed by 3-isopropylmalate/(R)-2-methylmalate dehydratase large subunit: BIL_05480; 3-isopropylmalate/(R)-2-methylmalate dehydratase small subunit: BIL_05470.
3) (2R,3S)-3-Isopropylmalate => 4-Methyl-2-oxopentanoate. (2R,3S)-3-Isopropylmalate + NAD+ <=> (2S)-2-Isopropyl-3-oxosuccinate + NADH + H+ (R04426, EC 1.1.1.85). Catalysed by 3-isopropylmalate dehydrogenase: BIL_14560. Then: 4-Methyl-2-oxopentanoate + CO2 <=> (2S)-2-Isopropyl-3-oxosuccinate (R01652). Non-enzymatic.

## Valine/isoleucine biosynthesis, pyruvate => valine / 2-oxobutanoate => isoleucine (module M00019, partly present)
1) Pyruvate => (S)-2-Acetolactate. (S)-2-Acetolactate + CO2 <=> 2 Pyruvate (R00226, EC 2.2.1.6). Catalysed by acetolactate synthase I/III small subunit: BIL_15560.
2) (S)-2-Acetolactate <=> 3-Hydroxy-3-methyl-2-oxobutanoic acid (R05071, EC 1.1.1.86). Catalysed by ketol-acid reductoisomerase: BIL_18350, BIL_18360.
3) 3-Hydroxy-3-methyl-2-oxobutanoic acid <=> (R)-2,3-Dihydroxy-3-methylbutanoate. (R)-2,3-Dihydroxy-3-methylbutanoate + NADP+ <=> 3-Hydroxy-3-methyl-2-oxobutanoic acid + NADPH + H+ (R04440, EC 1.1.1.86). Catalysed by ketol-acid reductoisomerase: BIL_18350, BIL_18360.
  Alternative to steps 2-3: (S)-2-Acetolactate => (R)-2,3-Dihydroxy-3-methylbutanoate. (R)-2,3-Dihydroxy-3-methylbutanoate + NADP+ <=> (S)-2-Acetolactate + NADPH + H+ (R04439, EC 1.1.1.86). Catalysed by ketol-acid reductoisomerase: BIL_18350, BIL_18360.
4) (R)-2,3-Dihydroxy-3-methylbutanoate => 3-Methyl-2-oxobutanoic acid. (R)-2,3-Dihydroxy-3-methylbutanoate <=> 3-Methyl-2-oxobutanoic acid + H2O (R04441, EC 4.2.1.9). Catalysed by dihydroxy-acid dehydratase: BIL_01900.
5) 3-Methyl-2-oxobutanoic acid => L-Valine. L-Valine + 2-Oxoglutarate <=> 3-Methyl-2-oxobutanoic acid + L-Glutamate (R01214, EC 2.6.1.42). Catalysed by branched-chain amino acid aminotransferase: BIL_10700.
6) New starting compound: 2-Oxobutanoate => (S)-2-Aceto-2-hydroxybutanoate. Pyruvate + 2-Oxobutanoate <=> (S)-2-Aceto-2-hydroxybutanoate + CO2 (R08648, EC 2.2.1.6). Catalysed by acetolactate synthase I/III small subunit: BIL_15560.
7) (S)-2-Aceto-2-hydroxybutanoate <=> (R)-3-Hydroxy-3-methyl-2-oxopentanoate (R05069, EC 1.1.1.86). Catalysed by ketol-acid reductoisomerase: BIL_18350, BIL_18360.
8) (R)-3-Hydroxy-3-methyl-2-oxopentanoate <=> (R)-2,3-Dihydroxy-3-methylpentanoate. (R)-2,3-Dihydroxy-3-methylpentanoate + NADP+ <=> (R)-3-Hydroxy-3-methyl-2-oxopentanoate + NADPH + H+ (R05068, EC 1.1.1.86). Catalysed by ketol-acid reductoisomerase: BIL_18350, BIL_18360.
9) (R)-2,3-Dihydroxy-3-methylpentanoate => (S)-3-Methyl-2-oxopentanoic acid. (R)-2,3-Dihydroxy-3-methylpentanoate <=> (S)-3-Methyl-2-oxopentanoic acid + H2O (R05070, EC 4.2.1.9). Catalysed by dihydroxy-acid dehydratase: BIL_01900.
10) (S)-3-Methyl-2-oxopentanoic acid => L-Isoleucine. L-Isoleucine + 2-Oxoglutarate <=> (S)-3-Methyl-2-oxopentanoic acid + L-Glutamate (R02199, EC 2.6.1.42). Catalysed by branched-chain amino acid aminotransferase: BIL_10700.

## Isoleucine biosynthesis, pyruvate => 2-oxobutanoate (module M00535, partly present)
1) Pyruvate => (R)-2-Methylmalate. Reaction R07399. No gene is listed for this step.
2) (R)-2-Methylmalate => 2-Methylmaleate. (R)-2-Methylmalate <=> 2-Methylmaleate + H2O (R03896, EC 4.2.1.35). Catalysed by 3-isopropylmalate/(R)-2-methylmalate dehydratase large subunit: BIL_05480; 3-isopropylmalate/(R)-2-methylmalate dehydratase small subunit: BIL_05470.
3) 2-Methylmaleate => D-erythro-3-Methylmalate. 2-Methylmaleate + H2O <=> D-erythro-3-Methylmalate (R03898, EC 4.2.1.35). Catalysed by 3-isopropylmalate/(R)-2-methylmalate dehydratase large subunit: BIL_05480; 3-isopropylmalate/(R)-2-methylmalate dehydratase small subunit: BIL_05470.
4) D-erythro-3-Methylmalate => 2-Oxobutanoate. 2-Oxobutanoate + CO2 + NADH + H+ <=> D-erythro-3-Methylmalate + NAD+ (R00994, EC 1.1.1.85). Catalysed by 3-isopropylmalate dehydrogenase: BIL_14560.

## Further reactions
  L-Threonine => 2-Oxobutanoate. L-Threonine <=> 2-Oxobutanoate + Ammonia (R00996, EC 4.3.1.19). Catalysed by threonine dehydratase: BIL_20230.
  3-Methyl-2-oxobutanoic acid <=> L-Valine. L-Valine + Pyruvate <=> 3-Methyl-2-oxobutanoic acid + L-Alanine (R01215, EC 2.6.1.66). Catalysed by alanine-synthesizing transaminase: BIL_09320.
  L-Leucine <=> 4-Methyl-2-oxopentanoate. L-Leucine + 2-Oxoglutarate <=> 4-Methyl-2-oxopentanoate + L-Glutamate (R01090, EC 2.6.1.42). Catalysed by branched-chain amino acid aminotransferase: BIL_10700.

## Modules complete in this genome
  Leucine biosynthesis, 2-oxoisovalerate => 2-oxoisocaproate (M00432)
